modelGb1_bin43 (Angione-Lab/XTREAM-WP2-metabolic-modelling): Arginine and proline metabolism
Organism: an organism or community that the file does not name
20 reactions and 12 genes.
The model file names no subsystems; reactions are grouped by the subsystem or pathway that their identifiers have in BiGG, VMH, KEGG or MetaCyc, so a group may be only a fragment of its pathway.

1. Acetylornithine transaminase, EC 2.6.1.11
   N2-Acetyl-L-ornithine + 2-Oxoglutarate <-> N-Acetyl-L-glutamate 5-semialdehyde + L-Glutamate  (cytosol)
   Genes: NODE_8869_length_6623_cov_24_036236

2. N-acetylornithine deacetylase
   N-Acetyl-L-glutamate 5-semialdehyde + H2O -> Acetate + L-Glutamate 5-semialdehyde  (cytosol)

3. Ornithine transaminase, EC 2.6.1.13
   2-Oxoglutarate + Ornithine <-> L-Glutamate 5-semialdehyde + L-Glutamate  (cytosol)
   Genes: NODE_8869_length_6623_cov_24_036236

4. N-acetylglutamate synthase, EC 2.3.1.1
   Acetyl-CoA + L-Glutamate -> N-Acetyl-L-glutamate + Coenzyme A + H+  (cytosol)

5. Glutamate 5-kinase, EC 2.7.2.11
   ATP + L-Glutamate -> ADP + L-Glutamate 5-phosphate  (cytosol)

6. Glutamate-5-semialdehyde dehydrogenase, EC 1.2.1.41
   L-Glutamate 5-phosphate + H+ + Nicotinamide adenine dinucleotide phosphate - reduced -> L-Glutamate 5-semialdehyde + Nicotinamide adenine dinucleotide phosphate + Phosphate  (cytosol)
   Genes: NODE_16510_length_4701_cov_20_602669

7. Argininosuccinate lyase, EC 4.3.2.1
   N(omega)-(L-Arginino)succinate <-> L-Arginine + Fumarate  (cytosol)
   Genes: NODE_38942_length_2852_cov_25_697533

8. Arginine decarboxylase, EC 4.1.1.19
   L-Arginine + H+ -> Agmatine + CO2  (cytosol)

9. Agmatinase, EC 3.5.3.11
   Agmatine + H2O -> Putrescine + Urea  (cytosol)
   Genes: NODE_3274_length_11288_cov_22_711030

10. Putrescine Transaminase, EC 2.6.1.29, 2.6.1.82
   2-Oxoglutarate + Putrescine -> 4-Aminobutanal + L-Glutamate  (cytosol)
   Genes: NODE_12605_length_5467_cov_20_484294

11. L Arginine pyruvate transaminase, EC 2.6.1.84
   L-Arginine + Pyruvate <-> 2-Oxoarginine + L-Alanine  (cytosol)

12. Oxoarginine decarboxylase, EC 4.1.1.75
   2-Oxoarginine + H+ -> CO2 + 4-Guanidinobutanal  (cytosol)
   Genes: NODE_7985_length_7006_cov_21_814847

13. 4 Guanidinobutanoate, EC 1.2.1.54
   4-Guanidinobutanal + H2O + Nicotinamide adenine dinucleotide -> 4 Guanidinobutanoate + 2 H+ + Nicotinamide adenine dinucleotide - reduced  (cytosol)

14. 4-Guanidinobutanoate amidinohydrolase, EC 3.5.3.7
   4 Guanidinobutanoate + H2O -> 4-Aminobutanoate + Urea  (cytosol)
   Genes: NODE_3274_length_11288_cov_22_711030 or NODE_6309_length_7962_cov_25_049576

15. 4-aminobutyrate transaminase, EC 2.6.1.19
   4-Aminobutanoate + 2-Oxoglutarate -> L-Glutamate + Succinic semialdehyde  (cytosol)
   Genes: NODE_8869_length_6623_cov_24_036236

16. Succinate-semialdehyde dehydrogenase (NAD), EC 1.2.1.16, 1.2.1.24
   H2O + Nicotinamide adenine dinucleotide + Succinic semialdehyde -> 2 H+ + Nicotinamide adenine dinucleotide - reduced + Succinate  (cytosol)
   Genes: NODE_12793_length_5422_cov_21_426868

17. Carbamoyl-phosphate synthase (glutamine-hydrolysing), EC 6.3.5.5
   2 ATP + L-Glutamine + H2O + Bicarbonate -> 2 ADP + Carbamoyl phosphate + L-Glutamate + 2 H+ + Phosphate  (cytosol)
   Genes: NODE_2354_length_13266_cov_23_255469

18. Ornithine carbamoyltransferase, EC 2.1.3.3
   Carbamoyl phosphate + Ornithine <-> L-Citrulline + H+ + Phosphate  (cytosol)
   Genes: NODE_11942_length_5636_cov_25_193155

19. Ornithine cyclodeaminase, EC 4.3.1.12
   Ornithine <-> Ammonium + L-Proline  (cytosol)
   Genes: NODE_12641_length_5457_cov_23_226583

20. PROR
   L-Proline <-> D-Proline + H+  (cytosol)
   Genes: NODE_23510_length_3830_cov_23_021457

Genes: NODE_8869_length_6623_cov_24_036236, NODE_3274_length_11288_cov_22_711030, NODE_38942_length_2852_cov_25_697533, NODE_2354_length_13266_cov_23_255469, NODE_16510_length_4701_cov_20_602669, NODE_6309_length_7962_cov_25_049576, NODE_7985_length_7006_cov_21_814847, NODE_11942_length_5636_cov_25_193155, NODE_12641_length_5457_cov_23_226583, NODE_23510_length_3830_cov_23_021457, NODE_12605_length_5467_cov_20_484294, NODE_12793_length_5422_cov_21_426868